map00630 in Lactiplantibacillus plantarum WCFS1
Subsystem of LPL_AU3 (Devlin-Moyer/macaw), a genome-scale metabolic model of Lactiplantibacillus plantarum WCFS1. It holds 30 reactions and 41 genes.

- H+ + NADPH + 3-Oxotetradecanoyl-CoA <-> (R)-3-hydroxytetradecanoyl-coa + NADP+ in the cytosol. 3R  3 Hydroxyacyl CoANADP oxidoreductase (EC 1.1.1.36), encoded by lp_1674.
- 2 Hydrogen peroxide -> 2 H2O + O2 in the cytosol. Catalase (EC 1.11.1.21, 1.11.1.6), encoded by lp_3578.
- H+ + L-Lactaldehyde + NADH <-> (S)-Propane-1,2-diol + NAD+ in the cytosol. Lacaldehyde reductase (S-propane-1,2-diol forming) (EC 1.1.1.77), encoded by (lp_0047) or (lp_3051).
- Acetoacetyl-CoA + H+ + NADPH -> NADP+ + (R)-3-Hydroxybutyryl-CoA in the cytosol. Acetoacetyl CoA reductase (EC 1.1.1.36), encoded by (lp_0364) or (lp_1668) or (lp_2568) or (lp_2089).
- L-tartrate -> H2O + Oxaloacetate in the cytosol. L(+)-tartrate dehydratase (EC 4.2.1.32), encoded by lp_1089 and lp_1090.
- L-Malate + NAD+ <-> Oxaloacetate + H+ + NADH in the cytosol. Malate dehydrogenase (EC 1.1.1.299, 1.1.1.37), encoded by (lp_0537) or (lp_1101) or (lp_1245) or (lp_2349) or (lp_0350) or (lp_3150).
- H+ + NADPH + 3-Oxodecanoyl-CoA <-> NADP+ + (R)-Hydroxydecanoyl-CoA in the cytosol. 3R  3 Hydroxyacyl CoANADP oxidoreductase (EC 1.1.1.36), encoded by lp_1674.
- H+ + 3-Oxohexanoyl-CoA + NADPH <-> (R)-Hydroxyhexanoyl-CoA + NADP+ in the cytosol. 3R  3 Hydroxyacyl CoANADP oxidoreductase (EC 1.1.1.36), encoded by lp_1674.
- Formamide + H2O -> Ammonium + Formate in the cytosol. FORAMD (EC 3.5.1.49), encoded by lp_1148.
- 2-Phosphoglycolate + H2O -> Glycolate C2H3O3 + Phosphate in the cytosol. Phosphoglycolate phosphatase (EC 3.1.3.18), encoded by (lp_3544) or (lp_0872) or (lp_1932) or (lp_3078).
- Glycolate C2H3O3 + O2 -> Glyoxylate + Hydrogen peroxide in the cytosol. Glycolate oxidase (EC 1.1.3.15), encoded by lp_0291.
- 2 Glyoxylate + H+ -> 2-Hydroxy-3-oxopropanoate + CO2 in the cytosol. Glyoxalate carboligase (EC 4.1.1.47), encoded by lp_1005.
- 2-Hydroxy-3-oxopropanoate + H+ + NADH <-> (R)-Glycerate + NAD+ in the cytosol. Tartronate semialdehyde reductase (EC 1.1.1, 1.1.1.60), encoded by lp_2548.
- (R)-Glycerate + ATP C10H12N5O13P3 -> 3-Phospho-D-glycerate + H+ + ADP C10H12N5O10P2 in the cytosol. Glycerate kinase (EC 2.7.1.31), encoded by lp_3266.
- ATP C10H12N5O13P3 + (R)-Glycerate -> D-Glycerate 2-phosphate + ADP C10H12N5O10P2 + H+ in the cytosol. Glycerate kinase (EC 2.7.1.165, 2.7.1.31), encoded by lp_3266.
- Hydroxypyruvate <-> 2-Hydroxy-3-oxopropanoate in the cytosol. Hydroxypyruvate isomerase (EC 5.3.1.22), encoded by lp_3607.
- Glyoxylate + H2O + O2 <-> H+ + Hydrogen peroxide + Oxalate in the cytosol. Glyoxylate dehydrogenase (EC 1.2.3.5), encoded by lp_1732.
- Glyoxylate + L-Glutamate <-> Glycine + 2-Oxoglutarate in the cytosol. Glycine transaminase (EC 2.6.1.4, 2.6.1.44), encoded by lp_0710.
- 5,6,7,8-Tetrahydrofolate + L-Serine <-> H2O + Glycine + 5,10-Methylenetetrahydrofolate in the cytosol. Glycine hydroxymethyltransferase, reversible (EC 2.1.2.1), encoded by lp_2375.
- Glyoxylate + L-Serine <-> Glycine + Hydroxypyruvate in the cytosol. Serine-glyoxilate aminotransferase (EC 2.6.1.45), encoded by lp_0710.
- H+ + Hydroxypyruvate + NADPH -> (R)-Glycerate + NADP+ in the cytosol. Hydroxypyruvate reductase (NADPH) (EC 1.1.1, 1.1.1.79, 1.1.1.81), encoded by (lp_0785) or (lp_2548).
- Hydroxypyruvate + H+ + NADH -> NAD+ + (R)-Glycerate in the cytosol. Hydroxypyruvate reductase (NADH) (EC 1.1.1.26, 1.1.1.29, 1.1.1.81), encoded by (lp_0785) or (lp_2684) or (lp_1280) or (lp_0874) or (lp_2057).
- NADPH + Glyoxylate + H+ -> Glycolate C2H3O3 + NADP+ in the cytosol. Glycolate dehydrogenase (NADP) (EC 1.1.1.79), encoded by lp_0785.
- Glyoxylate + NADH + H+ -> Glycolate C2H3O3 + NAD+ in the cytosol. Glycolate dehydrogenase (NAD) (EC 1.1.1.26, 1.1.1.29, 1.1.1.79), encoded by (lp_0785) or (lp_2548).
- 10-Formyltetrahydrofolate + H2O -> Formate + 5,6,7,8-Tetrahydrofolate + H+ in the cytosol. Formyltetrahydrofolate deformylase (EC 3.5.1.10), encoded by lp_2721.
- L-Glutamate + ATP C10H12N5O13P3 + Ammonium -> ADP C10H12N5O10P2 + L-Glutamine + H+ + Phosphate in the cytosol. Glutamine synthetase (EC 6.3.1.2), encoded by lp_1581.
- Glycolaldehyde + NAD+ + H2O -> 2 H+ + NADH + Glycolate C2H3O3 in the cytosol. Glycolaldehyde dehydrogenase (EC 1.2.1.21), encoded by (lp_0047) or (lp_3092).
- 3-Oxooctanoyl-CoA + H+ + NADPH <-> NADP+ + (R)-Hydroxyoctanoyl-CoA in the cytosol. 3R  3 Hydroxyacyl CoANADP oxidoreductase (EC 1.1.1.36), encoded by lp_1674.
- ATP C10H12N5O13P3 + Ammonium + Undecaprenyl-diphospho-N-acetylmuramoyl-(N-acetylglucosamine)-L-alanyl-gamma-D-glutamyl-L-lysyl-D-alanyl-D-alanine -> ADP C10H12N5O10P2 + H+ + Phosphate + Undecaprenyl-diphospho-N-acetylmuramoyl-(N-acetylglucosamine)-L-alanyl-D-isoglutaminyl-L-lysyl-D-alanyl-D-alanine in the cytosol. Glutamine synthetase (uaaGgla) (EC 6.3.1.2, 6.3.5.-), encoded by lp_1581.
- Propanoyl-CoA + ATP C10H12N5O13P3 + Bicarbonate -> Phosphate + (S)-Methylmalonyl-CoA + ADP C10H12N5O10P2 + H+ in the cytosol. Propionyl-CoA carboxylase (EC 6.4.1.3), encoded by (lp_1679 and lp_1676) or (lp_0362 and lp_1679) or (lp_1676 and lp_0591) or (lp_0362 and lp_0591).

Genes: lp_1674, lp_3578, lp_0785, lp_2548, lp_0047, lp_3051, lp_3266, lp_0291, lp_1005, lp_2684, lp_1280, lp_0874, lp_2057, lp_0364, lp_1668, lp_2568, lp_2089, lp_1089, lp_1090, lp_1148, lp_1732, lp_3544, lp_0872, lp_1932, lp_3078, lp_2721, lp_0710, lp_1581, lp_3092, lp_2375, lp_3607, lp_0537, lp_1101, lp_1245, lp_2349, lp_0350, lp_3150, lp_1679, lp_1676, lp_0362, lp_0591